Sulfur metabolism in an organism or community that the file does not name
Subsystem of 1496.5988.PATRIC.KEGGprot.bhi (csbl/cdifficile_diet_interactions), a genome-scale metabolic model of an organism or community that the file does not name. It holds 4 reactions and 5 genes.
The model file names no subsystems; reactions are grouped by the subsystem or pathway that their identifiers have in BiGG, VMH, KEGG or MetaCyc, so a group may be only a fragment of its pathway.
Identifiers like pam:PANA_1376 are KEGG genes, often of other species, which seem to stand in for this genome's matching genes.

- Alkanesulfonate + O2 + FMNH2 <=> H2O + FMN + Sulfite + RCHO in the cytosol. alkanesulfonate, reduced-FMN:oxygen oxidoreductase (EC 1.14.14.5), encoded by pam:PANA_1376.
- HCN + H2S2O3 <=> Thiocyanate + H+ + Sulfite in the cytosol. thiosulfate:cyanide sulfurtranserase (EC 2.8.1.1), encoded by cdf:CD630_15350.
- Methyl sulfide + H2O + mql7 <=> DMSO + Menaquinol in the cytosol. dimethyl sulfide:menaquinone oxidoreductase (EC 1.8.5.3), encoded by vfi:VF_A0081.
- H2O + 3-phosphoadenylylsulfate => Phosphate + APS in the cytosol. 3'-Phospho-5'-Adenylyl Sulfate 3'-Phosphohydrolase (EC 3.1.3.7), encoded by oho:Oweho_1258 or pdf:CD630DERM_13110.